A KEGG organism pathway
Organism: Streptococcus pyogenes HSC5 (serotype M14) (Prokaryotes > Bacteria > Bacilli > Streptococcus)
Genes are placed on KEGG's reference pathway by orthology. The organism may not use every step.
Only part of this genome's gene assignments is listed here.

## Reaction sequence 1 (genes listed for only part of it)
(1) CO2 + D-Ribulose 1,5-bisphosphate => 3-Phospho-D-glycerate. Reaction R00024.
(2) 3-Phospho-D-glycerate => 3-Phospho-D-glyceroyl phosphate. ATP + 3-Phospho-D-glycerate <=> ADP + 3-Phospho-D-glyceroyl phosphate (R01512, EC 2.7.2.3). Catalysed by phosphoglycerate kinase: L897_08005.
(3) 3-Phospho-D-glyceroyl phosphate => D-Glyceraldehyde 3-phosphate. D-Glyceraldehyde 3-phosphate + Orthophosphate + NAD+ <=> 3-Phospho-D-glyceroyl phosphate + NADH + H+ (R01061, EC 1.2.1.12). Catalysed by glyceraldehyde 3-phosphate dehydrogenase (phosphorylating): L897_01315.
(4) D-Glyceraldehyde 3-phosphate <=> Glycerone phosphate (R01015, EC 5.3.1.1). Catalysed by triosephosphate isomerase (TIM): L897_02745.
(5) D-Glyceraldehyde 3-phosphate + Glycerone phosphate => D-Fructose 1,6-bisphosphate. D-Fructose 1,6-bisphosphate <=> Glycerone phosphate + D-Glyceraldehyde 3-phosphate (R01068, EC 4.1.2.13). Catalysed by fructose-bisphosphate aldolase, class II: L897_08035.
(6) D-Fructose 1,6-bisphosphate => D-Fructose 6-phosphate. Reaction R00762.
(7) D-Fructose 6-phosphate + D-Glyceraldehyde 3-phosphate <=> D-Erythrose 4-phosphate + D-Xylulose 5-phosphate (R01067, EC 2.2.1.1). Catalysed by transketolase: L897_06890.
(8) D-Erythrose 4-phosphate + Glycerone phosphate => Sedoheptulose 1,7-bisphosphate. Sedoheptulose 1,7-bisphosphate <=> Glycerone phosphate + D-Erythrose 4-phosphate (R01829, EC 4.1.2.13). Catalysed by fructose-bisphosphate aldolase, class II: L897_08035.
(9) From the product of step 7: D-Erythrose 4-phosphate + D-Fructose 6-phosphate => Sedoheptulose 7-phosphate + D-Glyceraldehyde 3-phosphate. Sedoheptulose 7-phosphate + D-Glyceraldehyde 3-phosphate <=> D-Erythrose 4-phosphate + D-Fructose 6-phosphate (R08575, EC 2.2.1.2). Catalysed by transaldolase: L897_06895, L897_08330, L897_08680.
(10) From the product of step 8: Sedoheptulose 1,7-bisphosphate => Sedoheptulose 7-phosphate. Reaction R01845.
(11) Sedoheptulose 7-phosphate + D-Glyceraldehyde 3-phosphate <=> D-Ribose 5-phosphate + D-Xylulose 5-phosphate (R01641, EC 2.2.1.1). Catalysed by transketolase: L897_06890.
(12) D-Ribose 5-phosphate <=> D-Ribulose 5-phosphate (R01056, EC 5.3.1.6). Catalysed by ribose 5-phosphate isomerase A: L897_03640.
(13) From the product of step 11: D-Xylulose 5-phosphate => D-Ribulose 5-phosphate. D-Ribulose 5-phosphate <=> D-Xylulose 5-phosphate (R01529, EC 5.1.3.1). Catalysed by ribulose-phosphate 3-epimerase: L897_01270.
(14) D-Ribulose 5-phosphate => D-Ribulose 1,5-bisphosphate. Reaction R01523.

## Further reactions
* Phosphoenolpyruvate => Oxaloacetate. Orthophosphate + Oxaloacetate <=> H2O + Phosphoenolpyruvate + CO2 (R00345, EC 4.1.1.31). Catalysed by phosphoenolpyruvate carboxylase: L897_02725.

Name of this pathway: Carbon fixation in photosynthetic organisms - Streptococcus pyogenes HSC5 (serotype M14)
KEGG pathway spyh00710
Class: Metabolism > Energy metabolism
